A KEGG organism pathway
Organism: Brenneria nigrifluens (Prokaryotes > Bacteria > Enterobacteria > Brenneria) (part 2 of 2)
Derived from the reference map by orthology, which does not show that the pathway is active here.

Reaction sequence 11
Step 4: (S)-Dihydroorotate => Orotate. (S)-Dihydroorotate + Quinone <=> Orotate + Hydroquinone (R01868, EC 1.3.5.2). Catalysed by dihydroorotate dehydrogenase: EH206_12750.
Step 5: Orotate + 5-Phospho-alpha-D-ribose 1-diphosphate => Orotidine 5'-phosphate. Orotidine 5'-phosphate + Diphosphate <=> Orotate + 5-Phospho-alpha-D-ribose 1-diphosphate (R01870, EC 2.4.2.10). Catalysed by orotate phosphoribosyltransferase: EH206_00790.
Step 6: Orotidine 5'-phosphate => UMP. Orotidine 5'-phosphate <=> UMP + CO2 (R00965, EC 4.1.1.23). Catalysed by orotidine-5'-phosphate decarboxylase: EH206_08990.

Reaction sequence 12
Step 1: UMP <=> UDP. ATP + UMP <=> ADP + UDP (R00158, EC 2.7.4.22). Catalysed by uridylate kinase: EH206_17500.
Step 2: UDP <=> UTP. ATP + UDP <=> ADP + UTP (R00156, EC 2.7.4.6). Catalysed by nucleoside-diphosphate kinase: EH206_05960.
Step 3: UTP => CTP. ATP + UTP + Ammonia <=> ADP + Orthophosphate + CTP (R00571, EC 6.3.4.2). Catalysed by CTP synthase: pyrG (EH206_04360). Alternatively: ATP + UTP + L-Glutamine + H2O <=> ADP + Orthophosphate + CTP + L-Glutamate (R00573, EC 6.3.4.2). Catalysed by CTP synthase: pyrG.
Step 4: CTP <=> CDP. ATP + CDP <=> ADP + CTP (R00570, EC 2.7.4.6). Catalysed by nucleoside-diphosphate kinase: EH206_05960.

Reaction sequence 13
Step 1: L-Aspartate => Iminoaspartate. L-Aspartate + Oxygen <=> Iminoaspartate + Hydrogen peroxide (R00481, EC 1.4.3.16). Catalysed by L-aspartate oxidase: EH206_05675.
Step 2: Iminoaspartate => Quinolinate. Quinolinate + 2 H2O + Orthophosphate <=> Iminoaspartate + Glycerone phosphate (R04292, EC 2.5.1.72). Catalysed by quinolinate synthase: nadA (EH206_15435).
Step 3: Quinolinate => Nicotinate D-ribonucleotide. Nicotinate D-ribonucleotide + Diphosphate + CO2 <=> Quinolinate + 5-Phospho-alpha-D-ribose 1-diphosphate (R03348, EC 2.4.2.19). Catalysed by nicotinate-nucleotide pyrophosphorylase (carboxylating): EH206_03635.
Step 4: Nicotinate D-ribonucleotide => Deamino-NAD+. ATP + Nicotinate D-ribonucleotide <=> Diphosphate + Deamino-NAD+ (R03005, EC 2.7.7.18). Catalysed by nicotinate-nucleotide adenylyltransferase: EH206_15775.
Step 5: Deamino-NAD+ => NAD+. ATP + Deamino-NAD+ + Ammonia <=> AMP + Diphosphate + NAD+ (R00189, EC 6.3.1.5). Catalysed by NAD+ synthase: EH206_11770.

Reaction sequence 14
Step 1: L-Valine <=> 3-Methyl-2-oxobutanoic acid. L-Valine + 2-Oxoglutarate <=> 3-Methyl-2-oxobutanoic acid + L-Glutamate (R01214, EC 2.6.1.42). Catalysed by branched-chain amino acid aminotransferase: EH206_01215, EH206_07280.
Step 2: 3-Methyl-2-oxobutanoic acid => 2-Dehydropantoate. 5,10-Methylenetetrahydrofolate + 3-Methyl-2-oxobutanoic acid + H2O <=> Tetrahydrofolate + 2-Dehydropantoate (R01226, EC 2.1.2.11). Catalysed by 3-methyl-2-oxobutanoate hydroxymethyltransferase: panB (EH206_05490).
Step 3: 2-Dehydropantoate => (R)-Pantoate. (R)-Pantoate + NADP+ <=> 2-Dehydropantoate + NADPH + H+ (R02472, EC 1.1.1.169). Catalysed by 2-dehydropantoate 2-reductase: EH206_16915.
Step 4: New starting compound: L-Aspartate => beta-Alanine. L-Aspartate <=> beta-Alanine + CO2 (R00489, EC 4.1.1.11). Catalysed by aspartate 1-decarboxylase: panD (EH206_05480).
Step 5: (R)-Pantoate + beta-Alanine => Pantothenate. ATP + (R)-Pantoate + beta-Alanine <=> AMP + Diphosphate + Pantothenate (R02473, EC 6.3.2.1). Catalysed by pantoate--beta-alanine ligase: EH206_05485.

Reaction sequence 15
Step 1: Pantothenate => D-4'-Phosphopantothenate. ATP + Pantothenate <=> ADP + D-4'-Phosphopantothenate (R03018, EC 2.7.1.33). Catalysed by type I pantothenate kinase: EH206_21270.
Step 2: D-4'-Phosphopantothenate => (R)-4'-Phosphopantothenoyl-L-cysteine. CTP + D-4'-Phosphopantothenate + L-Cysteine <=> CMP + Diphosphate + (R)-4'-Phosphopantothenoyl-L-cysteine (R04231, EC 6.3.2.5). Catalysed by phosphopantothenoylcysteine decarboxylase / phosphopantothenate---cysteine ligase: coaBC (EH206_00805).
Step 3: (R)-4'-Phosphopantothenoyl-L-cysteine => Pantetheine 4'-phosphate. (R)-4'-Phosphopantothenoyl-L-cysteine <=> Pantetheine 4'-phosphate + CO2 (R03269, EC 4.1.1.36). Catalysed by phosphopantothenoylcysteine decarboxylase / phosphopantothenate---cysteine ligase: coaBC.
Step 4: Pantetheine 4'-phosphate => Dephospho-CoA. ATP + Pantetheine 4'-phosphate <=> Diphosphate + Dephospho-CoA (R03035, EC 2.7.7.3). Catalysed by pantetheine-phosphate adenylyltransferase: EH206_00835.
Step 5: Dephospho-CoA => CoA. ATP + Dephospho-CoA <=> ADP + CoA (R00130, EC 2.7.1.24). Catalysed by dephospho-CoA kinase: EH206_03605.

Reaction sequence 16
Step 1: Pimeloyl-[acyl-carrier protein] => 8-Amino-7-oxononanoate. Pimeloyl-[acyl-carrier protein] + L-Alanine <=> 8-Amino-7-oxononanoate + Acyl-carrier protein + CO2 (R10124, EC 2.3.1.47). Catalysed by 8-amino-7-oxononanoate synthase: bioF (EH206_07700).
Step 2: New starting compound: Pimeloyl-CoA => 8-Amino-7-oxononanoate. Pimeloyl-CoA + L-Alanine <=> 8-Amino-7-oxononanoate + CoA + CO2 (R03210, EC 2.3.1.47). Catalysed by 8-amino-7-oxononanoate synthase: bioF.
Step 3: 8-Amino-7-oxononanoate => 7,8-Diaminononanoate. S-Adenosyl-L-methionine + 8-Amino-7-oxononanoate <=> S-Adenosyl-4-methylthio-2-oxobutanoate + 7,8-Diaminononanoate (R03231, EC 2.6.1.62). Catalysed by adenosylmethionine---8-amino-7-oxononanoate aminotransferase: EH206_07690.
Step 4: 7,8-Diaminononanoate => Dethiobiotin. ATP + 7,8-Diaminononanoate + CO2 <=> ADP + Orthophosphate + Dethiobiotin (R03182, EC 6.3.3.3). Catalysed by dethiobiotin synthetase: bioD (EH206_07710), bioD (EH206_10685).
Step 5: Dethiobiotin => Biotin. Dethiobiotin + Sulfur donor + 2 S-Adenosyl-L-methionine + 2 e- + 2 H+ <=> Biotin + 2 L-Methionine + 2 5'-Deoxyadenosine (R01078, EC 2.8.1.6). Catalysed by biotin synthase: EH206_07695.

Reaction sequence 17
Step 1: GTP => (8S)-3',8-Cyclo-7,8-dihydroguanosine 5'-triphosphate. GTP + S-Adenosyl-L-methionine + Reduced acceptor <=> (8S)-3',8-Cyclo-7,8-dihydroguanosine 5'-triphosphate + 5'-Deoxyadenosine + L-Methionine + Acceptor (R09394, EC 4.1.99.22). Catalysed by GTP 3',8-cyclase: moaA (EH206_07770).
Step 2: (8S)-3',8-Cyclo-7,8-dihydroguanosine 5'-triphosphate => Precursor Z. (8S)-3',8-Cyclo-7,8-dihydroguanosine 5'-triphosphate + H2O <=> Precursor Z + Diphosphate (R11372, EC 4.6.1.17). Catalysed by cyclic pyranopterin monophosphate synthase: moaC (EH206_07780).
Step 3: Precursor Z => Molybdopterin. Precursor Z + 2 Thiocarboxy-[sulfur-carrier protein] <=> Molybdopterin + 2 Sulfur-carrier protein (R09395, EC 2.8.1.12). Catalysed by molybdopterin synthase catalytic subunit: moaE (EH206_07790).
Step 4: Molybdopterin => Adenylated molybdopterin. ATP + Molybdopterin <=> Diphosphate + Adenylated molybdopterin (R09726, EC 2.7.7.75). Catalysed by molybdopterin adenylyltransferase: moaB (EH206_07775); molybdopterin adenylyltransferase: EH206_03210.
Step 5: Adenylated molybdopterin => Molybdoenzyme molybdenum cofactor. Adenylated molybdopterin + Molybdate <=> Molybdoenzyme molybdenum cofactor + AMP + H2O (R09735, EC 2.10.1.1). Catalysed by molybdopterin molybdotransferase: EH206_07595.

Reaction sequence 18
Step 1: IMP => N6-(1,2-Dicarboxyethyl)-AMP. GTP + IMP + L-Aspartate <=> GDP + Orthophosphate + N6-(1,2-Dicarboxyethyl)-AMP (R01135, EC 6.3.4.4). Catalysed by adenylosuccinate synthase: EH206_02930.
Step 2: N6-(1,2-Dicarboxyethyl)-AMP => AMP. N6-(1,2-Dicarboxyethyl)-AMP <=> Fumarate + AMP (R01083, EC 4.3.2.2). Catalysed by adenylosuccinate lyase: EH206_01385, EH206_12045.
Step 3: AMP => ADP. ATP + AMP <=> 2 ADP (R00127, EC 2.7.4.3). Catalysed by adenylate kinase: EH206_16630.
Step 4: ADP => ATP. ATP + NDP <=> ADP + Nucleoside triphosphate (R00331, EC 2.7.4.6). Catalysed by nucleoside-diphosphate kinase: EH206_05960.

Reaction sequence 19
Step 1: Octanoyl-[acp] => [Lipoyl-carrier protein E2]-N6-octanoyl-L-lysine. Octanoyl-[acp] + Lipoyl-carrier protein E2 <=> [Lipoyl-carrier protein E2]-N6-octanoyl-L-lysine + Acyl-carrier protein (R12427, EC 2.3.1.181). Catalysed by lipoyl(octanoyl) transferase: lipB (EH206_15815).
Step 2: [Lipoyl-carrier protein E2]-N6-octanoyl-L-lysine => Enzyme N6-(dihydrolipoyl)lysine. [Lipoyl-carrier protein E2]-N6-octanoyl-L-lysine + [Fe-S] cluster scaffold protein carrying a [4Fe-4S]2+ cluster + 2 S-Adenosyl-L-methionine + 2 Reduced [2Fe-2S] ferredoxin + 8 H+ <=> Enzyme N6-(dihydrolipoyl)lysine + [Fe-S] cluster scaffold protein + 2 Hydrogen sulfide + 4 Fe2+ + 2 L-Methionine + 2 5'-Deoxyadenosine + 2 Oxidized [2Fe-2S] ferredoxin (R12423, EC 2.8.1.8). Catalysed by lipoyl synthase: lipA (EH206_15820).
Step 3: From the substrate of step 1: Octanoyl-[acp] => [Glycine cleavage system H]-N6-octanoyl-L-lysine. Octanoyl-[acp] + Glycine cleavage system H <=> [Glycine cleavage system H]-N6-octanoyl-L-lysine + Acyl-carrier protein (R12428, EC 2.3.1.181). Catalysed by lipoyl(octanoyl) transferase: lipB.
Step 4: [Glycine cleavage system H]-N6-octanoyl-L-lysine => Dihydrolipoylprotein. [Glycine cleavage system H]-N6-octanoyl-L-lysine + [Fe-S] cluster scaffold protein carrying a [4Fe-4S]2+ cluster + 2 S-Adenosyl-L-methionine + 2 Reduced [2Fe-2S] ferredoxin + 8 H+ <=> Dihydrolipoylprotein + [Fe-S] cluster scaffold protein + 2 Hydrogen sulfide + 4 Fe2+ + 2 L-Methionine + 2 5'-Deoxyadenosine + 2 Oxidized [2Fe-2S] ferredoxin (R12424, EC 2.8.1.8). Catalysed by lipoyl synthase: lipA.

Reaction sequence 20
Step 1: L-Glutamate => gamma-L-Glutamyl-L-cysteine. ATP + L-Glutamate + L-Cysteine <=> ADP + Orthophosphate + gamma-L-Glutamyl-L-cysteine (R00894, EC 6.3.2.2). Catalysed by glutamate---cysteine ligase: gshA (EH206_05210).
Step 2: gamma-L-Glutamyl-L-cysteine => Glutathione. ATP + gamma-L-Glutamyl-L-cysteine + Glycine <=> ADP + Orthophosphate + Glutathione (R00497, EC 6.3.2.3). Catalysed by glutathione synthase: EH206_02960.

Reaction sequence 21
Step 1: Uroporphyrinogen III => Precorrin 2. Reaction R03194 (cobA, EH206_01435), as in step 6 of reaction sequence 8.
Step 2: Precorrin 2 => Sirohydrochlorin. Reaction R03947 (cobA), as in step 7 of reaction sequence 8.
Step 3: Sirohydrochlorin => Cobalt-sirohydrochlorin. Sirohydrochlorin + Cobalt ion <=> Cobalt-sirohydrochlorin + 2 H+ (R05807, EC 4.99.1.3). Catalysed by sirohydrochlorin cobaltochelatase: EH206_15065.
Step 4: Cobalt-sirohydrochlorin => Cobalt-factor III. Cobalt-sirohydrochlorin + S-Adenosyl-L-methionine <=> Cobalt-factor III + S-Adenosyl-L-homocysteine (R05808, EC 2.1.1.151). Catalysed by precorrin-2/cobalt-factor-2 C20-methyltransferase: EH206_15060.
Step 5: Cobalt-factor III => Cobalt-precorrin 4. S-Adenosyl-L-methionine + Cobalt-factor III + Reduced acceptor <=> S-Adenosyl-L-homocysteine + Cobalt-precorrin 4 + Acceptor (R11580, EC 2.1.1.272). Catalysed by precorrin-3B C17-methyltransferase / cobalt-factor III methyltransferase: EH206_15075.
Step 6: Cobalt-precorrin 4 => Cobalt-precorrin 5A. Cobalt-precorrin 4 + S-Adenosyl-L-methionine <=> Cobalt-precorrin 5A + S-Adenosyl-L-homocysteine (R05810, EC 2.1.1.271). Catalysed by precorrin-4/cobalt-precorrin-4 C11-methyltransferase: EH206_15085.
Step 7: Cobalt-precorrin 5A => Cobalt-precorrin 5B. Cobalt-precorrin 5A + H2O <=> Cobalt-precorrin 5B + Acetaldehyde (R07772, EC 3.7.1.12). Catalysed by cobalt-precorrin 5A hydrolase: cbiG (EH206_15080).
Step 8: Cobalt-precorrin 5B => Cobalt-precorrin 6. Cobalt-precorrin 5B + S-Adenosyl-L-methionine <=> Cobalt-precorrin 6 + S-Adenosyl-L-homocysteine (R07773, EC 2.1.1.195). Catalysed by cobalt-precorrin-5B (C1)-methyltransferase: EH206_15100.
Step 9: Cobalt-precorrin 6 => Cobalt-dihydro-precorrin 6. Cobalt-precorrin 6 + NADH + H+ <=> Cobalt-dihydro-precorrin 6 + NAD+ (R05812, EC 1.3.1.106). Catalysed by precorrin-6A/cobalt-precorrin-6A reductase: EH206_15070.
Step 10: Cobalt-dihydro-precorrin 6 => Cobalt-precorrin 7. Cobalt-dihydro-precorrin 6 + S-Adenosyl-L-methionine <=> Cobalt-precorrin 7 + S-Adenosyl-L-homocysteine + CO2 (R07774, EC 2.1.1.196). Catalysed by cobalt-precorrin-6B (C15)-methyltransferase: EH206_15090.
Step 11: Cobalt-precorrin 7 => Cobalt-precorrin 8. Cobalt-precorrin 7 + S-Adenosyl-L-methionine <=> Cobalt-precorrin 8 + S-Adenosyl-L-homocysteine (R07775, EC 2.1.1.289). Catalysed by cobalt-precorrin-7 (C5)-methyltransferase: EH206_15095.
Step 12: Cobalt-precorrin 8 <=> Cobyrinate (R05814, EC 5.4.99.60). Catalysed by precorrin-8X/cobalt-precorrin-8 methylmutase: EH206_15105.
Step 13: Cobyrinate => Cob(II)yrinate a,c diamide. Cobyrinate + 2 L-Glutamine + 2 ATP + 2 H2O <=> Cob(II)yrinate a,c diamide + 2 L-Glutamate + 2 ADP + 2 Orthophosphate (R05815, EC 6.3.5.11). Catalysed by cobyrinic acid a,c-diamide synthase: EH206_15115.

Reaction sequence 22 (genes listed for only part of it)
Step 1: Chorismate <=> Isochorismate. Reaction R01717. No gene is listed for this step.
Step 2: Isochorismate => 2-Succinyl-5-enolpyruvyl-6-hydroxy-3-cyclohexene-1-carboxylate. Isochorismate + 2-Oxoglutarate <=> 2-Succinyl-5-enolpyruvyl-6-hydroxy-3-cyclohexene-1-carboxylate + CO2 (R08165, EC 2.2.1.9). Catalysed by 2-succinyl-5-enolpyruvyl-6-hydroxy-3-cyclohexene-1-carboxylate synthase: EH206_16155.
Step 3: 2-Succinyl-5-enolpyruvyl-6-hydroxy-3-cyclohexene-1-carboxylate => (1R,6R)-6-Hydroxy-2-succinylcyclohexa-2,4-diene-1-carboxylate. 2-Succinyl-5-enolpyruvyl-6-hydroxy-3-cyclohexene-1-carboxylate <=> (1R,6R)-6-Hydroxy-2-succinylcyclohexa-2,4-diene-1-carboxylate + Pyruvate (R08166, EC 4.2.99.20). Catalysed by 2-succinyl-6-hydroxy-2,4-cyclohexadiene-1-carboxylate synthase: EH206_16150.
Step 4: (1R,6R)-6-Hydroxy-2-succinylcyclohexa-2,4-diene-1-carboxylate => 2-Succinylbenzoate. 2-Succinylbenzoate + H2O <=> (1R,6R)-6-Hydroxy-2-succinylcyclohexa-2,4-diene-1-carboxylate (R04031, EC 4.2.1.113). Catalysed by o-succinylbenzoate synthase: EH206_16140.
Step 5: 2-Succinylbenzoate => 2-Succinylbenzoyl-CoA. ATP + 2-Succinylbenzoate + CoA <=> AMP + Diphosphate + 2-Succinylbenzoyl-CoA (R04030, EC 6.2.1.26). Catalysed by o-succinylbenzoate---CoA ligase: EH206_16135.
Step 6: 2-Succinylbenzoyl-CoA => 1,4-Dihydroxy-2-naphthoyl-CoA. 2-Succinylbenzoyl-CoA <=> 1,4-Dihydroxy-2-naphthoyl-CoA + H2O (R07263, EC 4.1.3.36). Catalysed by naphthoate synthase: menB (EH206_16145).
Step 7: 1,4-Dihydroxy-2-naphthoyl-CoA => 1,4-Dihydroxy-2-naphthoate. 1,4-Dihydroxy-2-naphthoyl-CoA + H2O <=> 1,4-Dihydroxy-2-naphthoate + CoA (R07262, EC 3.1.2.28). Catalysed by 1,4-dihydroxy-2-naphthoyl-CoA hydrolase: EH206_08630.
Step 8: 1,4-Dihydroxy-2-naphthoate + all-trans-Polyprenyl diphosphate => Demethylmenaquinol. all-trans-Polyprenyl diphosphate + 1,4-Dihydroxy-2-naphthoate <=> Demethylmenaquinol + Diphosphate + CO2 (R10757, EC 2.5.1.74). Catalysed by 1,4-dihydroxy-2-naphthoate polyprenyltransferase: EH206_21395.
Step 9: Demethylmenaquinol => Menaquinol. Demethylmenaquinol + S-Adenosyl-L-methionine <=> Menaquinol + S-Adenosyl-L-homocysteine (R09736, EC 2.1.1.163). Catalysed by demethylmenaquinone methyltransferase / 2-methoxy-6-polyprenyl-1,4-benzoquinol methylase: ubiE.

Reaction sequence 23 (genes listed for only part of it)
Step 1: Uroporphyrinogen III => Precorrin 2. Reaction R03194 (cobA, EH206_01435), as in step 6 of reaction sequence 8.
Step 2: Precorrin 2 => Precorrin 3A. S-Adenosyl-L-methionine + Precorrin 2 <=> S-Adenosyl-L-homocysteine + Precorrin 3A + H+ (R03948, EC 2.1.1.130). Catalysed by precorrin-2/cobalt-factor-2 C20-methyltransferase: EH206_15060.
Step 3: Precorrin 3A => Precorrin 3B. Reaction R05217. No gene is listed for this step.
Step 4: Precorrin 3B => Precorrin 4. S-Adenosyl-L-methionine + Precorrin 3B <=> S-Adenosyl-L-homocysteine + Precorrin 4 (R05180, EC 2.1.1.131). Catalysed by precorrin-3B C17-methyltransferase / cobalt-factor III methyltransferase: EH206_15075.
Step 5: Precorrin 4 => Precorrin 5. S-Adenosyl-L-methionine + Precorrin 4 <=> S-Adenosyl-L-homocysteine + Precorrin 5 (R05181, EC 2.1.1.133). Catalysed by precorrin-4/cobalt-precorrin-4 C11-methyltransferase: EH206_15085.
Step 6: Precorrin 5 => Precorrin 6X. Reaction R05219. No gene is listed for this step.
Step 7: Precorrin 6X => Precorrin 6Y. Precorrin 6Y + NADP+ <=> Precorrin 6X + NADPH + H+ (R05150, EC 1.3.1.54). Catalysed by precorrin-6A/cobalt-precorrin-6A reductase: EH206_15070.
Step 8: Precorrin 6Y => Precorrin 8X. Reaction R05149. No gene is listed for this step.
Step 9: Precorrin 8X <=> Hydrogenobyrinate (R05177, EC 5.4.99.61). Catalysed by precorrin-8X/cobalt-precorrin-8 methylmutase: EH206_15105.
Step 10: Hydrogenobyrinate => Hydrogenobyrinate a,c diamide. Hydrogenobyrinate + 2 L-Glutamine + 2 ATP + 2 H2O <=> Hydrogenobyrinate a,c diamide + 2 Orthophosphate + 2 L-Glutamate + 2 ADP (R05224, EC 6.3.5.9). Catalysed by cobyrinic acid a,c-diamide synthase: EH206_15115.
Step 11: Hydrogenobyrinate a,c diamide => Cob(II)yrinate a,c diamide. Reaction R05227. No gene is listed for this step.

Reaction sequence 24 (genes listed for only part of it)
Step 1: Tetrahydrofolate => 5,10-Methylenetetrahydrofolate. 5,10-Methylenetetrahydrofolate + Glycine + H2O <=> Tetrahydrofolate + L-Serine (R00945, EC 2.1.2.1). Catalysed by glycine hydroxymethyltransferase: EH206_05845, EH206_14985.
Step 2: 5,10-Methylenetetrahydrofolate <=> 5,10-Methenyltetrahydrofolate. 5,10-Methylenetetrahydrofolate + NADP+ <=> 5,10-Methenyltetrahydrofolate + NADPH (R01220, EC 1.5.1.5). Catalysed by methylenetetrahydrofolate dehydrogenase (NADP+) / methenyltetrahydrofolate cyclohydrolase: folD (EH206_06455).
Step 3: 5,10-Methenyltetrahydrofolate <=> 10-Formyltetrahydrofolate. 5,10-Methenyltetrahydrofolate + H2O <=> 10-Formyltetrahydrofolate + H+ (R01655, EC 3.5.4.9). Catalysed by methylenetetrahydrofolate dehydrogenase (NADP+) / methenyltetrahydrofolate cyclohydrolase: folD.
Step 4: 10-Formyltetrahydrofolate => Tetrahydrofolate. Reaction R00943. No gene is listed for this step.

Further reactions
* Coproporphyrin III => Fe-coproporphyrin III. Fe-coproporphyrin III + 2 H+ <=> Coproporphyrin III + Fe2+ (R11329, EC 4.99.1.9). Catalysed by protoporphyrin/coproporphyrin ferrochelatase: EH206_16625.
* D-Fructose 6-phosphate => D-Mannose 6-phosphate. D-Mannose 6-phosphate <=> D-Fructose 6-phosphate (R00772, EC 5.3.1.8). Catalysed by mannose-6-phosphate isomerase: EH206_10715.
* D-Glucose 1-phosphate => UDP-glucose. UTP + D-Glucose 1-phosphate <=> Diphosphate + UDP-glucose (R00289, EC 2.7.7.9). Catalysed by UTP--glucose-1-phosphate uridylyltransferase: galU (EH206_11265), EH206_15165.
* UDP-glucose => UDP-glucuronate. UDP-glucose + H2O + 2 NAD+ <=> UDP-glucuronate + 2 NADH + 2 H+ (R00286, EC 1.1.1.22). Catalysed by UDPglucose 6-dehydrogenase: EH206_13415, EH206_14210, EH206_15190.
* Thiamin monophosphate => Thiamine. Thiamin monophosphate + H2O <=> Thiamine + Orthophosphate (R02135, EC 3.1.3.1). Catalysed by alkaline phosphatase: EH206_01865.
* 3-Aminopropanal => beta-Alanine. 3-Aminopropanal + NAD+ + H2O <=> beta-Alanine + NADH + H+ (R00904, EC 1.2.1.3). Catalysed by aldehyde dehydrogenase (NAD+): EH206_00890.
* 8-Amino-7-(carboxyamino)nonanoate => Dethiobiotin. 8-Amino-7-(carboxyamino)nonanoate + ATP <=> Dethiobiotin + ADP + Orthophosphate (R12934, EC 6.3.3.3). Catalysed by dethiobiotin synthetase: bioD.
* Chorismate => 4-Amino-4-deoxychorismate. Chorismate + L-Glutamine <=> 4-Amino-4-deoxychorismate + L-Glutamate (R01716, EC 2.6.1.85). Catalysed by para-aminobenzoate synthetase component II: EH206_21075; para-aminobenzoate synthetase component I: EH206_11610.
* 4-Amino-4-deoxychorismate => 4-Aminobenzoate. 4-Amino-4-deoxychorismate <=> 4-Aminobenzoate + Pyruvate (R05553, EC 4.1.3.38). Catalysed by 4-amino-4-deoxychorismate lyase: EH206_08395.
* Phylloquinone => Phylloquinol. Phylloquinone + NADH + H+ <=> Phylloquinol + NAD+ (R03816, EC 1.6.5.2). Catalysed by NAD(P)H dehydrogenase (quinone): EH206_04195; NAD(P)H dehydrogenase (quinone): EH206_22765.
* Heme => Heme O. Heme + H2O + trans,trans-Farnesyl diphosphate <=> Heme O + Diphosphate (R07411, EC 2.5.1.141). Catalysed by heme o synthase: EH206_16860.
* GTP => 7,8-Dihydroneopterin 3'-triphosphate. GTP + H2O <=> 7,8-Dihydroneopterin 3'-triphosphate + Formate (R00424, EC 3.5.4.16). Catalysed by GTP cyclohydrolase IA: folE.
* 7,8-Dihydroneopterin 3'-triphosphate => 6-Pyruvoyltetrahydropterin. 7,8-Dihydroneopterin 3'-triphosphate <=> 6-Pyruvoyltetrahydropterin + Triphosphate (R04286, EC 4.2.3.12). Catalysed by 6-pyruvoyltetrahydropterin/6-carboxytetrahydropterin synthase: queD (EH206_04390), queD (EH206_20430).
* 4-Methyl-5-(2-phosphooxyethyl)thiazole + 4-Amino-5-hydroxymethyl-2-methylpyrimidine diphosphate => Thiamin monophosphate. 4-Amino-5-hydroxymethyl-2-methylpyrimidine diphosphate + 4-Methyl-5-(2-phosphooxyethyl)thiazole <=> Diphosphate + Thiamin monophosphate (R03223, EC 2.5.1.3). Catalysed by thiamine-phosphate pyrophosphorylase: EH206_21155.
* Menaquinone => Menaquinol. Menaquinone + H+ + NADH <=> Menaquinol + NAD+ (R02964, EC 1.6.5.2). Catalysed by NAD(P)H dehydrogenase (quinone): EH206_04195; NAD(P)H dehydrogenase (quinone): EH206_22765.
* NAD+ => NADP+. ATP + NAD+ <=> ADP + NADP+ (R00104, EC 2.7.1.23). Catalysed by NAD+ kinase: EH206_18140.
* Dihydrofolate <=> Folate. Dihydrofolate + NAD+ <=> Folate + NADH + H+ (R02235, EC 1.5.1.3). Catalysed by dihydrofolate reductase: EH206_03300.
* Folate => Tetrahydrofolate. Tetrahydrofolate + 2 NAD+ <=> Folate + 2 NADH + 2 H+ (R00937, EC 1.5.1.3). Catalysed by dihydrofolate reductase: EH206_03300.
* Tetrahydrofolate <=> THF-L-glutamate. ATP + Tetrahydrofolate + L-Glutamate <=> ADP + Orthophosphate + THF-L-glutamate (R00942, EC 6.3.2.17). Catalysed by dihydrofolate synthase / folylpolyglutamate synthase: EH206_06840.
* Folate => Tetrahydrofolate. Tetrahydrofolate + 2 NADP+ <=> Folate + 2 NADPH + 2 H+ (R00940, EC 1.5.1.3). Catalysed by dihydrofolate reductase: EH206_03300.
* Dihydrofolate <=> Folate. Dihydrofolate + NADP+ <=> Folate + NADPH + H+ (R02236, EC 1.5.1.3). Catalysed by dihydrofolate reductase: EH206_03300.
* 4-Amino-5-hydroxymethyl-2-methylpyrimidine => 4-Amino-2-methyl-5-(phosphooxymethyl)pyrimidine. ATP + 4-Amino-5-hydroxymethyl-2-methylpyrimidine <=> ADP + 4-Amino-2-methyl-5-(phosphooxymethyl)pyrimidine (R03471, EC 2.7.1.49). Catalysed by hydroxymethylpyrimidine/phosphomethylpyrimidine kinase: thiD.
* 5-(2-Hydroxyethyl)-4-methylthiazole => 4-Methyl-5-(2-phosphooxyethyl)thiazole. ATP + 5-(2-Hydroxyethyl)-4-methylthiazole <=> ADP + 4-Methyl-5-(2-phosphooxyethyl)thiazole (R04448, EC 2.7.1.50). Catalysed by hydroxyethylthiazole kinase: EH206_06265.
* Enzyme N6-(dihydrolipoyl)lysine <=> Enzyme N6-(lipoyl)lysine. Enzyme N6-(dihydrolipoyl)lysine + NAD+ <=> Enzyme N6-(lipoyl)lysine + NADH + H+ (R07618, EC 1.8.1.4). Catalysed by dihydrolipoyl dehydrogenase: lpdA (EH206_03675).
* Pyridoxal <=> Pyridoxal phosphate. ATP + Pyridoxal <=> ADP + Pyridoxal phosphate (R00174, EC 2.7.1.35). Catalysed by pyridoxine kinase: pdxY (EH206_11490).
* L-Methionine => S-Adenosyl-L-methionine. Orthophosphate + Diphosphate + S-Adenosyl-L-methionine <=> ATP + L-Methionine + H2O (R00177, EC 2.5.1.6). Catalysed by S-adenosylmethionine synthetase: metK (EH206_02980).
* Nicotinamide => Nicotinate. Nicotinamide + H2O <=> Nicotinate + Ammonia (R01268, EC 3.5.1.19). Catalysed by nicotinamidase/pyrazinamidase: EH206_11330.
* Nicotinate => Nicotinate D-ribonucleotide. Nicotinate D-ribonucleotide + Diphosphate + ADP + Orthophosphate <=> Nicotinate + 5-Phospho-alpha-D-ribose 1-diphosphate + ATP + H2O + H+ (R01724, EC 6.3.4.21). Catalysed by nicotinate phosphoribosyltransferase: pncB (EH206_12760).
* Cob(I)alamin => Cobamide coenzyme. ATP + Cob(I)alamin <=> Triphosphate + Cobamide coenzyme (R01492, EC 2.5.1.17). Catalysed by cob(I)alamin adenosyltransferase: cobO.
* Pyridoxine <=> Pyridoxine phosphate. ATP + Pyridoxine <=> ADP + Pyridoxine phosphate (R01909, EC 2.7.1.35). Catalysed by pyridoxine kinase: pdxY.
* L-Cysteine => [Enzyme]-S-sulfanylcysteine. [Enzyme]-cysteine + L-Cysteine <=> [Enzyme]-S-sulfanylcysteine + L-Alanine (R07460, EC 2.8.1.7). Catalysed by cysteine desulfurase: EH206_05900, nifS (EH206_10205).
* Octanoic acid => [Lipoyl-carrier protein E2]-N6-octanoyl-L-lysine. ATP + Octanoic acid + Lipoyl-carrier protein E2 <=> [Lipoyl-carrier protein E2]-N6-octanoyl-L-lysine + AMP + Diphosphate (R12429, EC 6.3.1.20). Catalysed by lipoate---protein ligase: EH206_08560.
* 7,8-Dihydrobiopterin => Tetrahydrobiopterin. Tetrahydrobiopterin + NADP+ <=> 7,8-Dihydrobiopterin + NADPH + H+ (R11765, EC 1.5.1.3). Catalysed by dihydrofolate reductase: EH206_03300.
* THF-polyglutamate <=> THF-polyglutamate. ATP + THF-polyglutamate(n) + L-Glutamate <=> ADP + Orthophosphate + THF-polyglutamate(n+1) (R04241, EC 6.3.2.17). Catalysed by dihydrofolate synthase / folylpolyglutamate synthase: EH206_06840.

Other genes on the map
* EH206_18670: SCP2 domain-containing protein [K24843]

This pathway is Biosynthesis of cofactors - Brenneria nigrifluens.
KEGG pathway bng01240

Modules complete in this genome
* Riboflavin biosynthesis, plants and bacteria, GTP => riboflavin/FMN/FAD (M00125)
* Tetrahydrofolate biosynthesis, GTP => THF (M00126)
* Thiamine biosynthesis, prokaryotes, AIR (+ DXP/tyrosine) => TMP/TPP (M00127)
* Adenine ribonucleotide biosynthesis, IMP => ADP,ATP (M00049)
* De novo pyrimidine biosynthesis, glutamine (+ PRPP) => UMP (M00051)
* Pyrimidine ribonucleotide biosynthesis, UMP => UDP/UTP,CDP/CTP (M00052)
* NAD biosynthesis, aspartate => quinolinate => NAD (M00115)
* Ubiquinone biosynthesis, prokaryotes, chorismate (+ polyprenyl-PP) => ubiquinol (M00117)
* Glutathione biosynthesis, glutamate => glutathione (M00118)
* Pantothenate biosynthesis, valine/L-aspartate => pantothenate (M00119)
* Coenzyme A biosynthesis, pantothenate => CoA (M00120)
* Heme biosynthesis, plants and bacteria, glutamate => heme (M00121)
* Cobalamin biosynthesis, cobyrinate a,c-diamide => cobalamin (M00122)
* Biotin biosynthesis, pimeloyl-ACP/CoA => biotin (M00123)
* Pyridoxal phosphate biosynthesis, erythrose-4P => pyridoxal-P (M00124)
* Pimeloyl-ACP biosynthesis, BioC-BioH pathway, malonyl-ACP => pimeloyl-ACP (M00572)
* Siroheme biosynthesis, glutamyl-tRNA => siroheme (M00846)
* Lipoic acid biosynthesis, plants and bacteria, octanoyl-ACP => dihydrolipoyl-E2/H (M00881)
* Molybdenum cofactor biosynthesis, GTP => molybdenum cofactor (M00880)
* Ubiquinone biosynthesis, O2-independent, prokaryotes, chorismate (+ polyprenyl-PP) => ubiquinol (M00989)
